One subsystem of BF (cumbof/muODE), a genome-scale metabolic model of an organism or community that the file does not name: 3 reactions and 3 genes.

reaction | equation | compartment | EC | gene rule | PMID
L-histidine ammonia-lyase (urocanate-forming) | L-Histidine -> NH3 + Urocanate | cytosol | 4.3.1.3 | CR626927_1_3893 or CR626927_1_3895 | -
4,5-Dihydro-4-oxo-5-imidazolepropanoate hydro-lyase | H2O + Urocanate -> H+ + 4-Imidazolone-5-propanoate | cytosol | 4.2.1.49 | CR626927_1_3897 | -
4-imidazolone-5-propanoate amidohydrolase | H+ + H2O + 4-Imidazolone-5-propanoate -> N-Formimino-L-glutamate | cytosol | 3.5.2.7 | CR626927_1_3895 | -

Subsystem: L-histidine degradation I